Glycolysis / Gluconeogenesis in Shigella dysenteriae Sd197
Subsystem of Shigella dysenteriae Sd197_GCF_000012005.1.seed (wupeng1998/PEAR), a genome-scale metabolic model of Shigella dysenteriae Sd197. It holds 18 reactions and 28 genes.
The model file names no subsystems; reactions are grouped by the subsystem or pathway that their identifiers have in BiGG, VMH, KEGG or MetaCyc, so a group may be only a fragment of its pathway.

1. ATP:oxaloacetate carboxy-lyase (transphosphorylating;phosphoenolpyruvate-forming), EC 4.1.1.49
   ATP + Oxaloacetate -> ADP + CO2 + Phosphoenolpyruvate  (cytosol)
   Genes: WP_001265675.1

2. 2-phospho-D-glycerate hydro-lyase (phosphoenolpyruvate-forming), EC 4.2.1.11
   2-Phospho-D-glycerate <-> H2O + Phosphoenolpyruvate  (cytosol)
   Genes: eno [WP_000036723.1]

3. Salicin 6-phosphate glucohydrolase, EC 3.2.1.86
   H2O + Salicin-6P -> beta-D-Glucose 6-phosphate + Saligenin  (cytosol)
   Genes: WP_011378845.1

4. beta-D-Glucose 6-phosphate ketol-isomerase, EC 5.3.1.9
   beta-D-Glucose 6-phosphate <-> D-fructose-6-phosphate  (cytosol)
   Genes: pgi [WP_000789986.1]

5. D-Glyceraldehyde-3-phosphate:NAD+ oxidoreductase(phosphorylating), EC 1.2.1.12, 1.2.1.59
   NAD + Phosphate + Glyceraldehyde3-phosphate <-> NADH + H+ + 1,3-Bisphospho-D-glycerate  (cytosol)
   Genes: gapA [WP_000153502.1]

6. ATP:3-phospho-D-glycerate 1-phosphotransferase, EC 2.7.2.3
   ATP + 3-Phosphoglycerate <-> ADP + 1,3-Bisphospho-D-glycerate  (cytosol)
   Genes: WP_005018348.1

7. (S)-Lactate:NAD+ oxidoreductase, EC 1.1.1.27
   NAD + L-Lactate <-> NADH + Pyruvate + H+  (cytosol)
   Genes: WP_000586955.1

8. ATP:pyruvate 2-O-phosphotransferase, EC 2.7.1.40
   ATP + Pyruvate -> ADP + Phosphoenolpyruvate + H+  (cytosol)
   Genes: WP_000091154.1 or WP_011378751.1

9. pyruvate:thiamin diphosphate acetaldehydetransferase (decarboxylating), EC 1.2.4.1, 2.2.1.6, 4.1.1.1
   Pyruvate + TPP + H+ -> CO2 + 2-Hydroxyethyl-ThPP  (cytosol)
   Genes: ((WP_001252745.1 or ilvM [WP_000983255.1] or WP_001181707.1) and (WP_000425631.1 or WP_001012642.1 or WP_000168506.1)) or WP_000003838.1

10. 2-(alpha-Hydroxyethyl)thiamine diphosphate:lipoamide, EC 1.2.4.1
   Lipoamide + 2-Hydroxyethyl-ThPP <-> TPP + S-Acetyldihydrolipoamide  (cytosol)
   Genes: WP_000003838.1

11. acetyl-CoA:enzyme N6-(dihydrolipoyl)lysine S-acetyltransferase, EC 2.3.1.12
   Acetyl-CoA + Dihydrolipoamide <-> CoA + S-Acetyldihydrolipoamide  (cytosol)
   Genes: WP_000963530.1

12. D-glyceraldehyde-3-phosphate aldose-ketose-isomerase, EC 5.3.1.1
   Glyceraldehyde3-phosphate <-> Glycerone-phosphate  (cytosol)
   Genes: tpiA [WP_001216325.1]

13. Arbutin 6-phosphate glucohydrolase, EC 3.2.1.86
   H2O + Arbutin-6P -> Quinol + beta-D-Glucose 6-phosphate  (cytosol)
   Genes: WP_011378845.1

14. 2-Phospho-D-glycerate 2,3-phosphomutase, EC 5.4.2.1, 5.4.2.11, 5.4.2.12
   2-Phospho-D-glycerate <-> 3-Phosphoglycerate  (cytosol)
   Genes: WP_000942357.1 or WP_005019991.1 or WP_005016722.1

15. Ethanol:NAD+ oxidoreductase, EC 1.1.1.1, 1.1.1.71
   NAD + Ethanol <-> NADH + H+ + Acetaldehyde  (cytosol)
   Genes: adhE [WP_000301651.1] or WP_005016196.1

16. Acetaldehyde:NADP+ oxidoreductase, EC 1.2.1.3, 1.2.1.4, 1.2.1.5
   H2O + NADP + Acetaldehyde <-> NADPH + Acetate + 2 H+  (cytosol)
   Genes: WP_000148920.1 or WP_000018744.1 or WP_001058822.1

17. alpha-D-Glucose 1-phosphate 1,6-phosphomutase, EC 5.4.2.2, 5.4.2.5
   Glucose-1-phosphate <-> D-glucose-6-phosphate  (cytosol)
   Genes: WP_005019871.1

18. D-glucose 1-epimerase, EC 5.1.3.3
   D-Glucose <-> beta-D-Glucose  (cytosol)
   Genes: WP_000931374.1

Genes: WP_001265675.1, WP_000003838.1, WP_000091154.1, WP_011378751.1, WP_011378845.1, gapA, pgi, WP_000586955.1, tpiA, WP_000963530.1, WP_005018348.1, WP_000942357.1, WP_005019991.1, WP_005016722.1, adhE, WP_005016196.1, WP_001252745.1, ilvM, WP_001181707.1, WP_000425631.1, WP_001012642.1, WP_000168506.1, eno, WP_005019871.1, WP_000148920.1, WP_000018744.1, WP_001058822.1, WP_000931374.1